modelSCE_HSA (edkerk/pcSecYeastSpecies): Reactions with no subsystem (part 98 of 132)
Organism: Saccharomyces cerevisiae S288C
21267 reactions and 874 genes.

18401. r_YGL063W_peptide_translation
   1486 H2O + 743 ATP + 743 GTP + 27 Ala-tRNA(Ala) + 28 Arg-tRNA(Arg) + 16 Asn-tRNA(Asn) + 15 Asp-tRNA(Asp) + 11 Cys-tRNA(Cys) + 18 Gln-tRNA(Gln) + 20 Glu-tRNA(Glu) + 26 Gly-tRNA(Gly) + 11 His-tRNA(His) + 20 Ile-tRNA(Ile) + 40 Leu-tRNA(Leu) + 16 Lys-tRNA(Lys) + 10 Met-tRNA(Met) + 15 Phe-tRNA(Phe) + 21 Pro-tRNA(Pro) + 21 Ser-tRNA(Ser) + 17 Thr-tRNA(Thr) + 5 Trp-tRNA(Trp) + 14 Tyr-tRNA(Tyr) + 20 Val-tRNA(Val) → 1486 H+ + 1486 phosphate + 743 ADP + 743 GDP + 27 tRNA(Ala) + 28 tRNA(Arg) + 16 tRNA(Asn) + 15 tRNA(Asp) + 11 tRNA(Cys) + 18 tRNA(Gln) + 20 tRNA(Glu) + 26 tRNA(Gly) + 11 tRNA(His) + 20 tRNA(Ile) + 40 tRNA(Leu) + 16 tRNA(Lys) + 10 tRNA(Met) + 15 tRNA(Phe) + 21 tRNA(Pro) + 21 tRNA(Ser) + 17 tRNA(Thr) + 5 tRNA(Trp) + 14 tRNA(Tyr) + 20 tRNA(Val) + YGL063W_peptide  (cytoplasm)

18402. r_YGL065C_peptide_translation
   2018 H2O + 1009 ATP + 1009 GTP + 30 Ala-tRNA(Ala) + 15 Arg-tRNA(Arg) + 25 Asn-tRNA(Asn) + 22 Asp-tRNA(Asp) + 6 Cys-tRNA(Cys) + 19 Gln-tRNA(Gln) + 37 Glu-tRNA(Glu) + 22 Gly-tRNA(Gly) + 10 His-tRNA(His) + 43 Ile-tRNA(Ile) + 53 Leu-tRNA(Leu) + 37 Lys-tRNA(Lys) + 9 Met-tRNA(Met) + 37 Phe-tRNA(Phe) + 19 Pro-tRNA(Pro) + 32 Ser-tRNA(Ser) + 23 Thr-tRNA(Thr) + 7 Trp-tRNA(Trp) + 25 Tyr-tRNA(Tyr) + 33 Val-tRNA(Val) → 2018 H+ + 2018 phosphate + 1009 ADP + 1009 GDP + 30 tRNA(Ala) + 15 tRNA(Arg) + 25 tRNA(Asn) + 22 tRNA(Asp) + 6 tRNA(Cys) + 19 tRNA(Gln) + 37 tRNA(Glu) + 22 tRNA(Gly) + 10 tRNA(His) + 43 tRNA(Ile) + 53 tRNA(Leu) + 37 tRNA(Lys) + 9 tRNA(Met) + 37 tRNA(Phe) + 19 tRNA(Pro) + 32 tRNA(Ser) + 23 tRNA(Thr) + 7 tRNA(Trp) + 25 tRNA(Tyr) + 33 tRNA(Val) + YGL065C_peptide  (cytoplasm)

18403. r_YGL067W_peptide_translation
   1542 H2O + 771 ATP + 771 GTP + 16 Ala-tRNA(Ala) + 16 Arg-tRNA(Arg) + 27 Asn-tRNA(Asn) + 20 Asp-tRNA(Asp) + 13 Cys-tRNA(Cys) + 10 Gln-tRNA(Gln) + 23 Glu-tRNA(Glu) + 20 Gly-tRNA(Gly) + 6 His-tRNA(His) + 29 Ile-tRNA(Ile) + 33 Leu-tRNA(Leu) + 23 Lys-tRNA(Lys) + 5 Met-tRNA(Met) + 23 Phe-tRNA(Phe) + 17 Pro-tRNA(Pro) + 35 Ser-tRNA(Ser) + 26 Thr-tRNA(Thr) + 5 Trp-tRNA(Trp) + 16 Tyr-tRNA(Tyr) + 22 Val-tRNA(Val) → 1542 H+ + 1542 phosphate + 771 ADP + 771 GDP + 16 tRNA(Ala) + 16 tRNA(Arg) + 27 tRNA(Asn) + 20 tRNA(Asp) + 13 tRNA(Cys) + 10 tRNA(Gln) + 23 tRNA(Glu) + 20 tRNA(Gly) + 6 tRNA(His) + 29 tRNA(Ile) + 33 tRNA(Leu) + 23 tRNA(Lys) + 5 tRNA(Met) + 23 tRNA(Phe) + 17 tRNA(Pro) + 35 tRNA(Ser) + 26 tRNA(Thr) + 5 tRNA(Trp) + 16 tRNA(Tyr) + 22 tRNA(Val) + YGL067W_peptide  (cytoplasm)

18404. r_YGL077C_peptide_translation
   2258 H2O + 1129 ATP + 1129 GTP + 46 Ala-tRNA(Ala) + 12 Arg-tRNA(Arg) + 23 Asn-tRNA(Asn) + 17 Asp-tRNA(Asp) + 16 Cys-tRNA(Cys) + 9 Gln-tRNA(Gln) + 23 Glu-tRNA(Glu) + 43 Gly-tRNA(Gly) + 14 His-tRNA(His) + 45 Ile-tRNA(Ile) + 54 Leu-tRNA(Leu) + 24 Lys-tRNA(Lys) + 16 Met-tRNA(Met) + 43 Phe-tRNA(Phe) + 22 Pro-tRNA(Pro) + 57 Ser-tRNA(Ser) + 28 Thr-tRNA(Thr) + 15 Trp-tRNA(Trp) + 19 Tyr-tRNA(Tyr) + 38 Val-tRNA(Val) → 2258 H+ + 2258 phosphate + 1129 ADP + 1129 GDP + 46 tRNA(Ala) + 12 tRNA(Arg) + 23 tRNA(Asn) + 17 tRNA(Asp) + 16 tRNA(Cys) + 9 tRNA(Gln) + 23 tRNA(Glu) + 43 tRNA(Gly) + 14 tRNA(His) + 45 tRNA(Ile) + 54 tRNA(Leu) + 24 tRNA(Lys) + 16 tRNA(Met) + 43 tRNA(Phe) + 22 tRNA(Pro) + 57 tRNA(Ser) + 28 tRNA(Thr) + 15 tRNA(Trp) + 19 tRNA(Tyr) + 38 tRNA(Val) + YGL077C_peptide  (cytoplasm)

18405. r_YGL080W_peptide_translation
   526 H2O + 263 ATP + 263 GTP + 10 Ala-tRNA(Ala) + 3 Arg-tRNA(Arg) + 4 Asn-tRNA(Asn) + 4 Asp-tRNA(Asp) + Cys-tRNA(Cys) + 6 Gln-tRNA(Gln) + 7 Glu-tRNA(Glu) + 7 Gly-tRNA(Gly) + 2 His-tRNA(His) + 7 Ile-tRNA(Ile) + 12 Leu-tRNA(Leu) + 15 Lys-tRNA(Lys) + 4 Met-tRNA(Met) + 9 Phe-tRNA(Phe) + 6 Pro-tRNA(Pro) + 7 Ser-tRNA(Ser) + 11 Thr-tRNA(Thr) + 2 Trp-tRNA(Trp) + 9 Tyr-tRNA(Tyr) + 5 Val-tRNA(Val) → 526 H+ + 526 phosphate + 263 ADP + 263 GDP + 10 tRNA(Ala) + 3 tRNA(Arg) + 4 tRNA(Asn) + 4 tRNA(Asp) + tRNA(Cys) + 6 tRNA(Gln) + 7 tRNA(Glu) + 7 tRNA(Gly) + 2 tRNA(His) + 7 tRNA(Ile) + 12 tRNA(Leu) + 15 tRNA(Lys) + 4 tRNA(Met) + 9 tRNA(Phe) + 6 tRNA(Pro) + 7 tRNA(Ser) + 11 tRNA(Thr) + 2 tRNA(Trp) + 9 tRNA(Tyr) + 5 tRNA(Val) + YGL080W_peptide  (cytoplasm)

18406. r_YGL084C_peptide_translation
   2246 H2O + 1123 ATP + 1123 GTP + 36 Ala-tRNA(Ala) + 29 Arg-tRNA(Arg) + 27 Asn-tRNA(Asn) + 20 Asp-tRNA(Asp) + 6 Cys-tRNA(Cys) + 9 Gln-tRNA(Gln) + 18 Glu-tRNA(Glu) + 21 Gly-tRNA(Gly) + 14 His-tRNA(His) + 55 Ile-tRNA(Ile) + 71 Leu-tRNA(Leu) + 28 Lys-tRNA(Lys) + 13 Met-tRNA(Met) + 45 Phe-tRNA(Phe) + 20 Pro-tRNA(Pro) + 44 Ser-tRNA(Ser) + 25 Thr-tRNA(Thr) + 18 Trp-tRNA(Trp) + 28 Tyr-tRNA(Tyr) + 34 Val-tRNA(Val) → 2246 H+ + 2246 phosphate + 1123 ADP + 1123 GDP + 36 tRNA(Ala) + 29 tRNA(Arg) + 27 tRNA(Asn) + 20 tRNA(Asp) + 6 tRNA(Cys) + 9 tRNA(Gln) + 18 tRNA(Glu) + 21 tRNA(Gly) + 14 tRNA(His) + 55 tRNA(Ile) + 71 tRNA(Leu) + 28 tRNA(Lys) + 13 tRNA(Met) + 45 tRNA(Phe) + 20 tRNA(Pro) + 44 tRNA(Ser) + 25 tRNA(Thr) + 18 tRNA(Trp) + 28 tRNA(Tyr) + 34 tRNA(Val) + YGL084C_peptide  (cytoplasm)

18407. r_YGL104C_peptide_translation
   1950 H2O + 975 ATP + 975 GTP + 22 Ala-tRNA(Ala) + 20 Arg-tRNA(Arg) + 22 Asn-tRNA(Asn) + 12 Asp-tRNA(Asp) + 11 Cys-tRNA(Cys) + 18 Gln-tRNA(Gln) + 13 Glu-tRNA(Glu) + 35 Gly-tRNA(Gly) + 8 His-tRNA(His) + 62 Ile-tRNA(Ile) + 55 Leu-tRNA(Leu) + 19 Lys-tRNA(Lys) + 15 Met-tRNA(Met) + 27 Phe-tRNA(Phe) + 19 Pro-tRNA(Pro) + 45 Ser-tRNA(Ser) + 25 Thr-tRNA(Thr) + 10 Trp-tRNA(Trp) + 16 Tyr-tRNA(Tyr) + 33 Val-tRNA(Val) → 1950 H+ + 1950 phosphate + 975 ADP + 975 GDP + 22 tRNA(Ala) + 20 tRNA(Arg) + 22 tRNA(Asn) + 12 tRNA(Asp) + 11 tRNA(Cys) + 18 tRNA(Gln) + 13 tRNA(Glu) + 35 tRNA(Gly) + 8 tRNA(His) + 62 tRNA(Ile) + 55 tRNA(Leu) + 19 tRNA(Lys) + 15 tRNA(Met) + 27 tRNA(Phe) + 19 tRNA(Pro) + 45 tRNA(Ser) + 25 tRNA(Thr) + 10 tRNA(Trp) + 16 tRNA(Tyr) + 33 tRNA(Val) + YGL104C_peptide  (cytoplasm)

18408. r_YGL119W_peptide_translation
   2010 H2O + 1005 ATP + 1005 GTP + 35 Ala-tRNA(Ala) + 30 Arg-tRNA(Arg) + 22 Asn-tRNA(Asn) + 23 Asp-tRNA(Asp) + 6 Cys-tRNA(Cys) + 15 Gln-tRNA(Gln) + 36 Glu-tRNA(Glu) + 26 Gly-tRNA(Gly) + 8 His-tRNA(His) + 27 Ile-tRNA(Ile) + 55 Leu-tRNA(Leu) + 46 Lys-tRNA(Lys) + 18 Met-tRNA(Met) + 22 Phe-tRNA(Phe) + 18 Pro-tRNA(Pro) + 44 Ser-tRNA(Ser) + 27 Thr-tRNA(Thr) + 4 Trp-tRNA(Trp) + 15 Tyr-tRNA(Tyr) + 25 Val-tRNA(Val) → 2010 H+ + 2010 phosphate + 1005 ADP + 1005 GDP + 35 tRNA(Ala) + 30 tRNA(Arg) + 22 tRNA(Asn) + 23 tRNA(Asp) + 6 tRNA(Cys) + 15 tRNA(Gln) + 36 tRNA(Glu) + 26 tRNA(Gly) + 8 tRNA(His) + 27 tRNA(Ile) + 55 tRNA(Leu) + 46 tRNA(Lys) + 18 tRNA(Met) + 22 tRNA(Phe) + 18 tRNA(Pro) + 44 tRNA(Ser) + 27 tRNA(Thr) + 4 tRNA(Trp) + 15 tRNA(Tyr) + 25 tRNA(Val) + YGL119W_peptide  (cytoplasm)

18409. r_YGL125W_peptide_translation
   2406 H2O + 1203 ATP + 1203 GTP + 30 Ala-tRNA(Ala) + 22 Arg-tRNA(Arg) + 37 Asn-tRNA(Asn) + 44 Asp-tRNA(Asp) + 10 Cys-tRNA(Cys) + 27 Gln-tRNA(Gln) + 30 Glu-tRNA(Glu) + 32 Gly-tRNA(Gly) + 17 His-tRNA(His) + 52 Ile-tRNA(Ile) + 60 Leu-tRNA(Leu) + 35 Lys-tRNA(Lys) + 15 Met-tRNA(Met) + 23 Phe-tRNA(Phe) + 37 Pro-tRNA(Pro) + 40 Ser-tRNA(Ser) + 27 Thr-tRNA(Thr) + 13 Trp-tRNA(Trp) + 25 Tyr-tRNA(Tyr) + 25 Val-tRNA(Val) → 2406 H+ + 2406 phosphate + 1203 ADP + 1203 GDP + 30 tRNA(Ala) + 22 tRNA(Arg) + 37 tRNA(Asn) + 44 tRNA(Asp) + 10 tRNA(Cys) + 27 tRNA(Gln) + 30 tRNA(Glu) + 32 tRNA(Gly) + 17 tRNA(His) + 52 tRNA(Ile) + 60 tRNA(Leu) + 35 tRNA(Lys) + 15 tRNA(Met) + 23 tRNA(Phe) + 37 tRNA(Pro) + 40 tRNA(Ser) + 27 tRNA(Thr) + 13 tRNA(Trp) + 25 tRNA(Tyr) + 25 tRNA(Val) + YGL125W_peptide  (cytoplasm)

18410. r_YGL142C_peptide_translation
   2470 H2O + 1235 ATP + 1235 GTP + 29 Ala-tRNA(Ala) + 27 Arg-tRNA(Arg) + 15 Asn-tRNA(Asn) + 26 Asp-tRNA(Asp) + 4 Cys-tRNA(Cys) + 13 Gln-tRNA(Gln) + 32 Glu-tRNA(Glu) + 22 Gly-tRNA(Gly) + 17 His-tRNA(His) + 44 Ile-tRNA(Ile) + 89 Leu-tRNA(Leu) + 35 Lys-tRNA(Lys) + 11 Met-tRNA(Met) + 65 Phe-tRNA(Phe) + 33 Pro-tRNA(Pro) + 52 Ser-tRNA(Ser) + 28 Thr-tRNA(Thr) + 15 Trp-tRNA(Trp) + 32 Tyr-tRNA(Tyr) + 28 Val-tRNA(Val) → 2470 H+ + 2470 phosphate + 1235 ADP + 1235 GDP + 29 tRNA(Ala) + 27 tRNA(Arg) + 15 tRNA(Asn) + 26 tRNA(Asp) + 4 tRNA(Cys) + 13 tRNA(Gln) + 32 tRNA(Glu) + 22 tRNA(Gly) + 17 tRNA(His) + 44 tRNA(Ile) + 89 tRNA(Leu) + 35 tRNA(Lys) + 11 tRNA(Met) + 65 tRNA(Phe) + 33 tRNA(Pro) + 52 tRNA(Ser) + 28 tRNA(Thr) + 15 tRNA(Trp) + 32 tRNA(Tyr) + 28 tRNA(Val) + YGL142C_peptide  (cytoplasm)

18411. r_YGL148W_peptide_translation
   1510 H2O + 755 ATP + 755 GTP + 28 Ala-tRNA(Ala) + 22 Arg-tRNA(Arg) + 13 Asn-tRNA(Asn) + 20 Asp-tRNA(Asp) + 5 Cys-tRNA(Cys) + 13 Gln-tRNA(Gln) + 25 Glu-tRNA(Glu) + 36 Gly-tRNA(Gly) + 8 His-tRNA(His) + 24 Ile-tRNA(Ile) + 20 Leu-tRNA(Leu) + 24 Lys-tRNA(Lys) + 12 Met-tRNA(Met) + 17 Phe-tRNA(Phe) + 21 Pro-tRNA(Pro) + 31 Ser-tRNA(Ser) + 24 Thr-tRNA(Thr) + 8 Tyr-tRNA(Tyr) + 26 Val-tRNA(Val) → 1510 H+ + 1510 phosphate + 755 ADP + 755 GDP + 28 tRNA(Ala) + 22 tRNA(Arg) + 13 tRNA(Asn) + 20 tRNA(Asp) + 5 tRNA(Cys) + 13 tRNA(Gln) + 25 tRNA(Glu) + 36 tRNA(Gly) + 8 tRNA(His) + 24 tRNA(Ile) + 20 tRNA(Leu) + 24 tRNA(Lys) + 12 tRNA(Met) + 17 tRNA(Phe) + 21 tRNA(Pro) + 31 tRNA(Ser) + 24 tRNA(Thr) + 8 tRNA(Tyr) + 26 tRNA(Val) + YGL148W_peptide  (cytoplasm)

18412. r_YGL154C_peptide_translation
   1094 H2O + 547 ATP + 547 GTP + 12 Ala-tRNA(Ala) + 8 Arg-tRNA(Arg) + 14 Asn-tRNA(Asn) + 15 Asp-tRNA(Asp) + 8 Cys-tRNA(Cys) + 8 Gln-tRNA(Gln) + 20 Glu-tRNA(Glu) + 16 Gly-tRNA(Gly) + 2 His-tRNA(His) + 20 Ile-tRNA(Ile) + 29 Leu-tRNA(Leu) + 15 Lys-tRNA(Lys) + 7 Met-tRNA(Met) + 23 Phe-tRNA(Phe) + 10 Pro-tRNA(Pro) + 23 Ser-tRNA(Ser) + 17 Thr-tRNA(Thr) + 3 Trp-tRNA(Trp) + 7 Tyr-tRNA(Tyr) + 16 Val-tRNA(Val) → 1094 H+ + 1094 phosphate + 547 ADP + 547 GDP + 12 tRNA(Ala) + 8 tRNA(Arg) + 14 tRNA(Asn) + 15 tRNA(Asp) + 8 tRNA(Cys) + 8 tRNA(Gln) + 20 tRNA(Glu) + 16 tRNA(Gly) + 2 tRNA(His) + 20 tRNA(Ile) + 29 tRNA(Leu) + 15 tRNA(Lys) + 7 tRNA(Met) + 23 tRNA(Phe) + 10 tRNA(Pro) + 23 tRNA(Ser) + 17 tRNA(Thr) + 3 tRNA(Trp) + 7 tRNA(Tyr) + 16 tRNA(Val) + YGL154C_peptide  (cytoplasm)

18413. r_YGL156W_peptide_translation
   4338 H2O + 2169 ATP + 2169 GTP + 47 Ala-tRNA(Ala) + 48 Arg-tRNA(Arg) + 57 Asn-tRNA(Asn) + 70 Asp-tRNA(Asp) + 17 Cys-tRNA(Cys) + 44 Gln-tRNA(Gln) + 65 Glu-tRNA(Glu) + 65 Gly-tRNA(Gly) + 27 His-tRNA(His) + 63 Ile-tRNA(Ile) + 87 Leu-tRNA(Leu) + 84 Lys-tRNA(Lys) + 20 Met-tRNA(Met) + 59 Phe-tRNA(Phe) + 47 Pro-tRNA(Pro) + 89 Ser-tRNA(Ser) + 59 Thr-tRNA(Thr) + 26 Trp-tRNA(Trp) + 46 Tyr-tRNA(Tyr) + 64 Val-tRNA(Val) → 4338 H+ + 4338 phosphate + 2169 ADP + 2169 GDP + 47 tRNA(Ala) + 48 tRNA(Arg) + 57 tRNA(Asn) + 70 tRNA(Asp) + 17 tRNA(Cys) + 44 tRNA(Gln) + 65 tRNA(Glu) + 65 tRNA(Gly) + 27 tRNA(His) + 63 tRNA(Ile) + 87 tRNA(Leu) + 84 tRNA(Lys) + 20 tRNA(Met) + 59 tRNA(Phe) + 47 tRNA(Pro) + 89 tRNA(Ser) + 59 tRNA(Thr) + 26 tRNA(Trp) + 46 tRNA(Tyr) + 64 tRNA(Val) + YGL156W_peptide  (cytoplasm)

18414. r_YGL167C_peptide_translation
   3806 H2O + 1903 ATP + 1903 GTP + 60 Ala-tRNA(Ala) + 35 Arg-tRNA(Arg) + 58 Asn-tRNA(Asn) + 57 Asp-tRNA(Asp) + 14 Cys-tRNA(Cys) + 22 Gln-tRNA(Gln) + 58 Glu-tRNA(Glu) + 55 Gly-tRNA(Gly) + 13 His-tRNA(His) + 74 Ile-tRNA(Ile) + 105 Leu-tRNA(Leu) + 63 Lys-tRNA(Lys) + 32 Met-tRNA(Met) + 43 Phe-tRNA(Phe) + 35 Pro-tRNA(Pro) + 75 Ser-tRNA(Ser) + 66 Thr-tRNA(Thr) + 4 Trp-tRNA(Trp) + 12 Tyr-tRNA(Tyr) + 70 Val-tRNA(Val) → 3806 H+ + 3806 phosphate + 1903 ADP + 1903 GDP + 60 tRNA(Ala) + 35 tRNA(Arg) + 58 tRNA(Asn) + 57 tRNA(Asp) + 14 tRNA(Cys) + 22 tRNA(Gln) + 58 tRNA(Glu) + 55 tRNA(Gly) + 13 tRNA(His) + 74 tRNA(Ile) + 105 tRNA(Leu) + 63 tRNA(Lys) + 32 tRNA(Met) + 43 tRNA(Phe) + 35 tRNA(Pro) + 75 tRNA(Ser) + 66 tRNA(Thr) + 4 tRNA(Trp) + 12 tRNA(Tyr) + 70 tRNA(Val) + YGL167C_peptide  (cytoplasm)

18415. r_YGL169W_peptide_translation
   1710 H2O + 855 ATP + 855 GTP + 33 Ala-tRNA(Ala) + 21 Arg-tRNA(Arg) + 21 Asn-tRNA(Asn) + 24 Asp-tRNA(Asp) + 5 Cys-tRNA(Cys) + 7 Gln-tRNA(Gln) + 26 Glu-tRNA(Glu) + 25 Gly-tRNA(Gly) + 9 His-tRNA(His) + 33 Ile-tRNA(Ile) + 47 Leu-tRNA(Leu) + 28 Lys-tRNA(Lys) + 6 Met-tRNA(Met) + 14 Phe-tRNA(Phe) + 29 Pro-tRNA(Pro) + 35 Ser-tRNA(Ser) + 27 Thr-tRNA(Thr) + 2 Trp-tRNA(Trp) + 8 Tyr-tRNA(Tyr) + 27 Val-tRNA(Val) → 1710 H+ + 1710 phosphate + 855 ADP + 855 GDP + 33 tRNA(Ala) + 21 tRNA(Arg) + 21 tRNA(Asn) + 24 tRNA(Asp) + 5 tRNA(Cys) + 7 tRNA(Gln) + 26 tRNA(Glu) + 25 tRNA(Gly) + 9 tRNA(His) + 33 tRNA(Ile) + 47 tRNA(Leu) + 28 tRNA(Lys) + 6 tRNA(Met) + 14 tRNA(Phe) + 29 tRNA(Pro) + 35 tRNA(Ser) + 27 tRNA(Thr) + 2 tRNA(Trp) + 8 tRNA(Tyr) + 27 tRNA(Val) + YGL169W_peptide  (cytoplasm)

18416. r_YGL184C_peptide_translation
   1866 H2O + 933 ATP + 933 GTP + 19 Ala-tRNA(Ala) + 20 Arg-tRNA(Arg) + 32 Asn-tRNA(Asn) + 31 Asp-tRNA(Asp) + 10 Cys-tRNA(Cys) + 15 Gln-tRNA(Gln) + 18 Glu-tRNA(Glu) + 26 Gly-tRNA(Gly) + 12 His-tRNA(His) + 23 Ile-tRNA(Ile) + 54 Leu-tRNA(Leu) + 32 Lys-tRNA(Lys) + 11 Met-tRNA(Met) + 18 Phe-tRNA(Phe) + 21 Pro-tRNA(Pro) + 40 Ser-tRNA(Ser) + 28 Thr-tRNA(Thr) + 3 Trp-tRNA(Trp) + 12 Tyr-tRNA(Tyr) + 41 Val-tRNA(Val) → 1866 H+ + 1866 phosphate + 933 ADP + 933 GDP + 19 tRNA(Ala) + 20 tRNA(Arg) + 32 tRNA(Asn) + 31 tRNA(Asp) + 10 tRNA(Cys) + 15 tRNA(Gln) + 18 tRNA(Glu) + 26 tRNA(Gly) + 12 tRNA(His) + 23 tRNA(Ile) + 54 tRNA(Leu) + 32 tRNA(Lys) + 11 tRNA(Met) + 18 tRNA(Phe) + 21 tRNA(Pro) + 40 tRNA(Ser) + 28 tRNA(Thr) + 3 tRNA(Trp) + 12 tRNA(Tyr) + 41 tRNA(Val) + YGL184C_peptide  (cytoplasm)

18417. r_YGL186C_peptide_translation
   2322 H2O + 1161 ATP + 1161 GTP + 40 Ala-tRNA(Ala) + 21 Arg-tRNA(Arg) + 20 Asn-tRNA(Asn) + 15 Asp-tRNA(Asp) + 13 Cys-tRNA(Cys) + 9 Gln-tRNA(Gln) + 23 Glu-tRNA(Glu) + 47 Gly-tRNA(Gly) + 10 His-tRNA(His) + 43 Ile-tRNA(Ile) + 55 Leu-tRNA(Leu) + 28 Lys-tRNA(Lys) + 17 Met-tRNA(Met) + 39 Phe-tRNA(Phe) + 17 Pro-tRNA(Pro) + 55 Ser-tRNA(Ser) + 33 Thr-tRNA(Thr) + 18 Trp-tRNA(Trp) + 25 Tyr-tRNA(Tyr) + 52 Val-tRNA(Val) → 2322 H+ + 2322 phosphate + 1161 ADP + 1161 GDP + 40 tRNA(Ala) + 21 tRNA(Arg) + 20 tRNA(Asn) + 15 tRNA(Asp) + 13 tRNA(Cys) + 9 tRNA(Gln) + 23 tRNA(Glu) + 47 tRNA(Gly) + 10 tRNA(His) + 43 tRNA(Ile) + 55 tRNA(Leu) + 28 tRNA(Lys) + 17 tRNA(Met) + 39 tRNA(Phe) + 17 tRNA(Pro) + 55 tRNA(Ser) + 33 tRNA(Thr) + 18 tRNA(Trp) + 25 tRNA(Tyr) + 52 tRNA(Val) + YGL186C_peptide  (cytoplasm)

18418. r_YGL187C_peptide_translation
   626 H2O + 313 ATP + 313 GTP + 7 Ala-tRNA(Ala) + 8 Arg-tRNA(Arg) + 5 Asn-tRNA(Asn) + 10 Asp-tRNA(Asp) + 4 Cys-tRNA(Cys) + 5 Gln-tRNA(Gln) + 9 Glu-tRNA(Glu) + 13 Gly-tRNA(Gly) + 4 His-tRNA(His) + 7 Ile-tRNA(Ile) + 16 Leu-tRNA(Leu) + 10 Lys-tRNA(Lys) + 4 Met-tRNA(Met) + 3 Phe-tRNA(Phe) + 11 Pro-tRNA(Pro) + 10 Ser-tRNA(Ser) + 12 Thr-tRNA(Thr) + 2 Trp-tRNA(Trp) + 5 Tyr-tRNA(Tyr) + 11 Val-tRNA(Val) → 626 H+ + 626 phosphate + 313 ADP + 313 GDP + 7 tRNA(Ala) + 8 tRNA(Arg) + 5 tRNA(Asn) + 10 tRNA(Asp) + 4 tRNA(Cys) + 5 tRNA(Gln) + 9 tRNA(Glu) + 13 tRNA(Gly) + 4 tRNA(His) + 7 tRNA(Ile) + 16 tRNA(Leu) + 10 tRNA(Lys) + 4 tRNA(Met) + 3 tRNA(Phe) + 11 tRNA(Pro) + 10 tRNA(Ser) + 12 tRNA(Thr) + 2 tRNA(Trp) + 5 tRNA(Tyr) + 11 tRNA(Val) + YGL187C_peptide  (cytoplasm)

18419. r_YGL191W_peptide_translation
   522 H2O + 261 ATP + 261 GTP + 13 Ala-tRNA(Ala) + 6 Arg-tRNA(Arg) + 6 Asn-tRNA(Asn) + 8 Asp-tRNA(Asp) + Cys-tRNA(Cys) + 2 Gln-tRNA(Gln) + 9 Glu-tRNA(Glu) + 3 Gly-tRNA(Gly) + 7 His-tRNA(His) + 4 Ile-tRNA(Ile) + 7 Leu-tRNA(Leu) + 12 Lys-tRNA(Lys) + 5 Met-tRNA(Met) + 8 Phe-tRNA(Phe) + 10 Pro-tRNA(Pro) + 7 Ser-tRNA(Ser) + 5 Thr-tRNA(Thr) + 5 Trp-tRNA(Trp) + 3 Tyr-tRNA(Tyr) + 9 Val-tRNA(Val) → 522 H+ + 522 phosphate + 261 ADP + 261 GDP + 13 tRNA(Ala) + 6 tRNA(Arg) + 6 tRNA(Asn) + 8 tRNA(Asp) + tRNA(Cys) + 2 tRNA(Gln) + 9 tRNA(Glu) + 3 tRNA(Gly) + 7 tRNA(His) + 4 tRNA(Ile) + 7 tRNA(Leu) + 12 tRNA(Lys) + 5 tRNA(Met) + 8 tRNA(Phe) + 10 tRNA(Pro) + 7 tRNA(Ser) + 5 tRNA(Thr) + 5 tRNA(Trp) + 3 tRNA(Tyr) + 9 tRNA(Val) + YGL191W_peptide  (cytoplasm)

18420. r_YGL196W_peptide_translation
   1718 H2O + 859 ATP + 859 GTP + 20 Ala-tRNA(Ala) + 15 Arg-tRNA(Arg) + 23 Asn-tRNA(Asn) + 18 Asp-tRNA(Asp) + 13 Cys-tRNA(Cys) + 16 Gln-tRNA(Gln) + 26 Glu-tRNA(Glu) + 24 Gly-tRNA(Gly) + 11 His-tRNA(His) + 20 Ile-tRNA(Ile) + 47 Leu-tRNA(Leu) + 30 Lys-tRNA(Lys) + 8 Met-tRNA(Met) + 19 Phe-tRNA(Phe) + 19 Pro-tRNA(Pro) + 40 Ser-tRNA(Ser) + 28 Thr-tRNA(Thr) + 5 Trp-tRNA(Trp) + 13 Tyr-tRNA(Tyr) + 34 Val-tRNA(Val) → 1718 H+ + 1718 phosphate + 859 ADP + 859 GDP + 20 tRNA(Ala) + 15 tRNA(Arg) + 23 tRNA(Asn) + 18 tRNA(Asp) + 13 tRNA(Cys) + 16 tRNA(Gln) + 26 tRNA(Glu) + 24 tRNA(Gly) + 11 tRNA(His) + 20 tRNA(Ile) + 47 tRNA(Leu) + 30 tRNA(Lys) + 8 tRNA(Met) + 19 tRNA(Phe) + 19 tRNA(Pro) + 40 tRNA(Ser) + 28 tRNA(Thr) + 5 tRNA(Trp) + 13 tRNA(Tyr) + 34 tRNA(Val) + YGL196W_peptide  (cytoplasm)

18421. r_YGL202W_peptide_translation
   2006 H2O + 1003 ATP + 1003 GTP + 33 Ala-tRNA(Ala) + 16 Arg-tRNA(Arg) + 21 Asn-tRNA(Asn) + 32 Asp-tRNA(Asp) + 4 Cys-tRNA(Cys) + 18 Gln-tRNA(Gln) + 30 Glu-tRNA(Glu) + 30 Gly-tRNA(Gly) + 10 His-tRNA(His) + 32 Ile-tRNA(Ile) + 48 Leu-tRNA(Leu) + 37 Lys-tRNA(Lys) + 7 Met-tRNA(Met) + 25 Phe-tRNA(Phe) + 39 Pro-tRNA(Pro) + 37 Ser-tRNA(Ser) + 28 Thr-tRNA(Thr) + 8 Trp-tRNA(Trp) + 22 Tyr-tRNA(Tyr) + 24 Val-tRNA(Val) → 2006 H+ + 2006 phosphate + 1003 ADP + 1003 GDP + 33 tRNA(Ala) + 16 tRNA(Arg) + 21 tRNA(Asn) + 32 tRNA(Asp) + 4 tRNA(Cys) + 18 tRNA(Gln) + 30 tRNA(Glu) + 30 tRNA(Gly) + 10 tRNA(His) + 32 tRNA(Ile) + 48 tRNA(Leu) + 37 tRNA(Lys) + 7 tRNA(Met) + 25 tRNA(Phe) + 39 tRNA(Pro) + 37 tRNA(Ser) + 28 tRNA(Thr) + 8 tRNA(Trp) + 22 tRNA(Tyr) + 24 tRNA(Val) + YGL202W_peptide  (cytoplasm)

18422. r_YGL205W_peptide_translation
   2998 H2O + 1499 ATP + 1499 GTP + 47 Ala-tRNA(Ala) + 35 Arg-tRNA(Arg) + 31 Asn-tRNA(Asn) + 55 Asp-tRNA(Asp) + 8 Cys-tRNA(Cys) + 31 Gln-tRNA(Gln) + 29 Glu-tRNA(Glu) + 50 Gly-tRNA(Gly) + 15 His-tRNA(His) + 48 Ile-tRNA(Ile) + 75 Leu-tRNA(Leu) + 56 Lys-tRNA(Lys) + 16 Met-tRNA(Met) + 34 Phe-tRNA(Phe) + 26 Pro-tRNA(Pro) + 57 Ser-tRNA(Ser) + 46 Thr-tRNA(Thr) + 9 Trp-tRNA(Trp) + 31 Tyr-tRNA(Tyr) + 50 Val-tRNA(Val) → 2998 H+ + 2998 phosphate + 1499 ADP + 1499 GDP + 47 tRNA(Ala) + 35 tRNA(Arg) + 31 tRNA(Asn) + 55 tRNA(Asp) + 8 tRNA(Cys) + 31 tRNA(Gln) + 29 tRNA(Glu) + 50 tRNA(Gly) + 15 tRNA(His) + 48 tRNA(Ile) + 75 tRNA(Leu) + 56 tRNA(Lys) + 16 tRNA(Met) + 34 tRNA(Phe) + 26 tRNA(Pro) + 57 tRNA(Ser) + 46 tRNA(Thr) + 9 tRNA(Trp) + 31 tRNA(Tyr) + 50 tRNA(Val) + YGL205W_peptide  (cytoplasm)

18423. r_YGL224C_peptide_translation
   1126 H2O + 563 ATP + 563 GTP + 16 Ala-tRNA(Ala) + 11 Arg-tRNA(Arg) + 17 Asn-tRNA(Asn) + 20 Asp-tRNA(Asp) + 5 Cys-tRNA(Cys) + 10 Gln-tRNA(Gln) + 16 Glu-tRNA(Glu) + 12 Gly-tRNA(Gly) + 10 His-tRNA(His) + 20 Ile-tRNA(Ile) + 36 Leu-tRNA(Leu) + 19 Lys-tRNA(Lys) + 7 Met-tRNA(Met) + 12 Phe-tRNA(Phe) + 11 Pro-tRNA(Pro) + 16 Ser-tRNA(Ser) + 15 Thr-tRNA(Thr) + Trp-tRNA(Trp) + 12 Tyr-tRNA(Tyr) + 15 Val-tRNA(Val) → 1126 H+ + 1126 phosphate + 563 ADP + 563 GDP + 16 tRNA(Ala) + 11 tRNA(Arg) + 17 tRNA(Asn) + 20 tRNA(Asp) + 5 tRNA(Cys) + 10 tRNA(Gln) + 16 tRNA(Glu) + 12 tRNA(Gly) + 10 tRNA(His) + 20 tRNA(Ile) + 36 tRNA(Leu) + 19 tRNA(Lys) + 7 tRNA(Met) + 12 tRNA(Phe) + 11 tRNA(Pro) + 16 tRNA(Ser) + 15 tRNA(Thr) + tRNA(Trp) + 12 tRNA(Tyr) + 15 tRNA(Val) + YGL224C_peptide  (cytoplasm)

18424. r_YGL225W_peptide_translation
   1354 H2O + 677 ATP + 677 GTP + 29 Ala-tRNA(Ala) + 7 Arg-tRNA(Arg) + 20 Asn-tRNA(Asn) + 8 Asp-tRNA(Asp) + 6 Cys-tRNA(Cys) + 8 Gln-tRNA(Gln) + 5 Glu-tRNA(Glu) + 19 Gly-tRNA(Gly) + 2 His-tRNA(His) + 28 Ile-tRNA(Ile) + 41 Leu-tRNA(Leu) + 17 Lys-tRNA(Lys) + 13 Met-tRNA(Met) + 26 Phe-tRNA(Phe) + 9 Pro-tRNA(Pro) + 37 Ser-tRNA(Ser) + 20 Thr-tRNA(Thr) + 6 Trp-tRNA(Trp) + 11 Tyr-tRNA(Tyr) + 26 Val-tRNA(Val) → 1354 H+ + 1354 phosphate + 677 ADP + 677 GDP + 29 tRNA(Ala) + 7 tRNA(Arg) + 20 tRNA(Asn) + 8 tRNA(Asp) + 6 tRNA(Cys) + 8 tRNA(Gln) + 5 tRNA(Glu) + 19 tRNA(Gly) + 2 tRNA(His) + 28 tRNA(Ile) + 41 tRNA(Leu) + 17 tRNA(Lys) + 13 tRNA(Met) + 26 tRNA(Phe) + 9 tRNA(Pro) + 37 tRNA(Ser) + 20 tRNA(Thr) + 6 tRNA(Trp) + 11 tRNA(Tyr) + 26 tRNA(Val) + YGL225W_peptide  (cytoplasm)

18425. r_YGL234W_peptide_translation
   3214 H2O + 1607 ATP + 1607 GTP + 68 Ala-tRNA(Ala) + 28 Arg-tRNA(Arg) + 33 Asn-tRNA(Asn) + 55 Asp-tRNA(Asp) + 6 Cys-tRNA(Cys) + 33 Gln-tRNA(Gln) + 38 Glu-tRNA(Glu) + 76 Gly-tRNA(Gly) + 17 His-tRNA(His) + 53 Ile-tRNA(Ile) + 69 Leu-tRNA(Leu) + 38 Lys-tRNA(Lys) + 18 Met-tRNA(Met) + 30 Phe-tRNA(Phe) + 40 Pro-tRNA(Pro) + 48 Ser-tRNA(Ser) + 50 Thr-tRNA(Thr) + 6 Trp-tRNA(Trp) + 18 Tyr-tRNA(Tyr) + 79 Val-tRNA(Val) → 3214 H+ + 3214 phosphate + 1607 ADP + 1607 GDP + 68 tRNA(Ala) + 28 tRNA(Arg) + 33 tRNA(Asn) + 55 tRNA(Asp) + 6 tRNA(Cys) + 33 tRNA(Gln) + 38 tRNA(Glu) + 76 tRNA(Gly) + 17 tRNA(His) + 53 tRNA(Ile) + 69 tRNA(Leu) + 38 tRNA(Lys) + 18 tRNA(Met) + 30 tRNA(Phe) + 40 tRNA(Pro) + 48 tRNA(Ser) + 50 tRNA(Thr) + 6 tRNA(Trp) + 18 tRNA(Tyr) + 79 tRNA(Val) + YGL234W_peptide  (cytoplasm)

18426. r_YGL245W_peptide_translation
   2838 H2O + 1419 ATP + 1419 GTP + 52 Ala-tRNA(Ala) + 36 Arg-tRNA(Arg) + 36 Asn-tRNA(Asn) + 64 Asp-tRNA(Asp) + 7 Cys-tRNA(Cys) + 16 Gln-tRNA(Gln) + 44 Glu-tRNA(Glu) + 36 Gly-tRNA(Gly) + 14 His-tRNA(His) + 48 Ile-tRNA(Ile) + 60 Leu-tRNA(Leu) + 72 Lys-tRNA(Lys) + 17 Met-tRNA(Met) + 28 Phe-tRNA(Phe) + 30 Pro-tRNA(Pro) + 28 Ser-tRNA(Ser) + 36 Thr-tRNA(Thr) + 12 Trp-tRNA(Trp) + 23 Tyr-tRNA(Tyr) + 50 Val-tRNA(Val) → 2838 H+ + 2838 phosphate + 1419 ADP + 1419 GDP + 52 tRNA(Ala) + 36 tRNA(Arg) + 36 tRNA(Asn) + 64 tRNA(Asp) + 7 tRNA(Cys) + 16 tRNA(Gln) + 44 tRNA(Glu) + 36 tRNA(Gly) + 14 tRNA(His) + 48 tRNA(Ile) + 60 tRNA(Leu) + 72 tRNA(Lys) + 17 tRNA(Met) + 28 tRNA(Phe) + 30 tRNA(Pro) + 28 tRNA(Ser) + 36 tRNA(Thr) + 12 tRNA(Trp) + 23 tRNA(Tyr) + 50 tRNA(Val) + YGL245W_peptide  (cytoplasm)

18427. r_YGL248W_peptide_translation
   1482 H2O + 741 ATP + 741 GTP + 11 Ala-tRNA(Ala) + 16 Arg-tRNA(Arg) + 16 Asn-tRNA(Asn) + 18 Asp-tRNA(Asp) + 7 Cys-tRNA(Cys) + 12 Gln-tRNA(Gln) + 33 Glu-tRNA(Glu) + 24 Gly-tRNA(Gly) + 13 His-tRNA(His) + 28 Ile-tRNA(Ile) + 43 Leu-tRNA(Leu) + 25 Lys-tRNA(Lys) + 5 Met-tRNA(Met) + 15 Phe-tRNA(Phe) + 19 Pro-tRNA(Pro) + 26 Ser-tRNA(Ser) + 19 Thr-tRNA(Thr) + 4 Trp-tRNA(Trp) + 13 Tyr-tRNA(Tyr) + 23 Val-tRNA(Val) → 1482 H+ + 1482 phosphate + 741 ADP + 741 GDP + 11 tRNA(Ala) + 16 tRNA(Arg) + 16 tRNA(Asn) + 18 tRNA(Asp) + 7 tRNA(Cys) + 12 tRNA(Gln) + 33 tRNA(Glu) + 24 tRNA(Gly) + 13 tRNA(His) + 28 tRNA(Ile) + 43 tRNA(Leu) + 25 tRNA(Lys) + 5 tRNA(Met) + 15 tRNA(Phe) + 19 tRNA(Pro) + 26 tRNA(Ser) + 19 tRNA(Thr) + 4 tRNA(Trp) + 13 tRNA(Tyr) + 23 tRNA(Val) + YGL248W_peptide  (cytoplasm)

18428. r_YGL253W_peptide_translation
   1950 H2O + 975 ATP + 975 GTP + 34 Ala-tRNA(Ala) + 19 Arg-tRNA(Arg) + 19 Asn-tRNA(Asn) + 34 Asp-tRNA(Asp) + 4 Cys-tRNA(Cys) + 22 Gln-tRNA(Gln) + 32 Glu-tRNA(Glu) + 41 Gly-tRNA(Gly) + 5 His-tRNA(His) + 40 Ile-tRNA(Ile) + 35 Leu-tRNA(Leu) + 35 Lys-tRNA(Lys) + 14 Met-tRNA(Met) + 24 Phe-tRNA(Phe) + 29 Pro-tRNA(Pro) + 25 Ser-tRNA(Ser) + 30 Thr-tRNA(Thr) + 4 Trp-tRNA(Trp) + 16 Tyr-tRNA(Tyr) + 25 Val-tRNA(Val) → 1950 H+ + 1950 phosphate + 975 ADP + 975 GDP + 34 tRNA(Ala) + 19 tRNA(Arg) + 19 tRNA(Asn) + 34 tRNA(Asp) + 4 tRNA(Cys) + 22 tRNA(Gln) + 32 tRNA(Glu) + 41 tRNA(Gly) + 5 tRNA(His) + 40 tRNA(Ile) + 35 tRNA(Leu) + 35 tRNA(Lys) + 14 tRNA(Met) + 24 tRNA(Phe) + 29 tRNA(Pro) + 25 tRNA(Ser) + 30 tRNA(Thr) + 4 tRNA(Trp) + 16 tRNA(Tyr) + 25 tRNA(Val) + YGL253W_peptide  (cytoplasm)

18429. r_YGL255W_peptide_translation
   1510 H2O + 755 ATP + 755 GTP + 26 Ala-tRNA(Ala) + 13 Arg-tRNA(Arg) + 14 Asn-tRNA(Asn) + 18 Asp-tRNA(Asp) + 6 Cys-tRNA(Cys) + 8 Gln-tRNA(Gln) + 14 Glu-tRNA(Glu) + 34 Gly-tRNA(Gly) + 7 His-tRNA(His) + 23 Ile-tRNA(Ile) + 37 Leu-tRNA(Leu) + 12 Lys-tRNA(Lys) + 8 Met-tRNA(Met) + 25 Phe-tRNA(Phe) + 12 Pro-tRNA(Pro) + 30 Ser-tRNA(Ser) + 29 Thr-tRNA(Thr) + 11 Trp-tRNA(Trp) + 16 Tyr-tRNA(Tyr) + 34 Val-tRNA(Val) → 1510 H+ + 1510 phosphate + 755 ADP + 755 GDP + 26 tRNA(Ala) + 13 tRNA(Arg) + 14 tRNA(Asn) + 18 tRNA(Asp) + 6 tRNA(Cys) + 8 tRNA(Gln) + 14 tRNA(Glu) + 34 tRNA(Gly) + 7 tRNA(His) + 23 tRNA(Ile) + 37 tRNA(Leu) + 12 tRNA(Lys) + 8 tRNA(Met) + 25 tRNA(Phe) + 12 tRNA(Pro) + 30 tRNA(Ser) + 29 tRNA(Thr) + 11 tRNA(Trp) + 16 tRNA(Tyr) + 34 tRNA(Val) + YGL255W_peptide  (cytoplasm)

18430. r_YGL256W_peptide_translation
   1534 H2O + 767 ATP + 767 GTP + 49 Ala-tRNA(Ala) + 7 Arg-tRNA(Arg) + 24 Asn-tRNA(Asn) + 18 Asp-tRNA(Asp) + 6 Cys-tRNA(Cys) + 10 Gln-tRNA(Gln) + 26 Glu-tRNA(Glu) + 27 Gly-tRNA(Gly) + 12 His-tRNA(His) + 28 Ile-tRNA(Ile) + 33 Leu-tRNA(Leu) + 28 Lys-tRNA(Lys) + 11 Met-tRNA(Met) + 11 Phe-tRNA(Phe) + 17 Pro-tRNA(Pro) + 16 Ser-tRNA(Ser) + 24 Thr-tRNA(Thr) + 13 Tyr-tRNA(Tyr) + 23 Val-tRNA(Val) → 1534 H+ + 1534 phosphate + 767 ADP + 767 GDP + 49 tRNA(Ala) + 7 tRNA(Arg) + 24 tRNA(Asn) + 18 tRNA(Asp) + 6 tRNA(Cys) + 10 tRNA(Gln) + 26 tRNA(Glu) + 27 tRNA(Gly) + 12 tRNA(His) + 28 tRNA(Ile) + 33 tRNA(Leu) + 28 tRNA(Lys) + 11 tRNA(Met) + 11 tRNA(Phe) + 17 tRNA(Pro) + 16 tRNA(Ser) + 24 tRNA(Thr) + 13 tRNA(Tyr) + 23 tRNA(Val) + YGL256W_peptide  (cytoplasm)

18431. r_YGR007W_peptide_translation
   1298 H2O + 649 ATP + 649 GTP + 16 Ala-tRNA(Ala) + 14 Arg-tRNA(Arg) + 11 Asn-tRNA(Asn) + 29 Asp-tRNA(Asp) + 9 Cys-tRNA(Cys) + 11 Gln-tRNA(Gln) + 17 Glu-tRNA(Glu) + 18 Gly-tRNA(Gly) + 13 His-tRNA(His) + 18 Ile-tRNA(Ile) + 19 Leu-tRNA(Leu) + 25 Lys-tRNA(Lys) + 11 Met-tRNA(Met) + 10 Phe-tRNA(Phe) + 9 Pro-tRNA(Pro) + 20 Ser-tRNA(Ser) + 23 Thr-tRNA(Thr) + 3 Trp-tRNA(Trp) + 18 Tyr-tRNA(Tyr) + 30 Val-tRNA(Val) → 1298 H+ + 1298 phosphate + 649 ADP + 649 GDP + 16 tRNA(Ala) + 14 tRNA(Arg) + 11 tRNA(Asn) + 29 tRNA(Asp) + 9 tRNA(Cys) + 11 tRNA(Gln) + 17 tRNA(Glu) + 18 tRNA(Gly) + 13 tRNA(His) + 18 tRNA(Ile) + 19 tRNA(Leu) + 25 tRNA(Lys) + 11 tRNA(Met) + 10 tRNA(Phe) + 9 tRNA(Pro) + 20 tRNA(Ser) + 23 tRNA(Thr) + 3 tRNA(Trp) + 18 tRNA(Tyr) + 30 tRNA(Val) + YGR007W_peptide  (cytoplasm)

18432. r_YGR010W_peptide_translation
   1586 H2O + 793 ATP + 793 GTP + 16 Ala-tRNA(Ala) + 22 Arg-tRNA(Arg) + 19 Asn-tRNA(Asn) + 27 Asp-tRNA(Asp) + 4 Cys-tRNA(Cys) + 16 Gln-tRNA(Gln) + 26 Glu-tRNA(Glu) + 20 Gly-tRNA(Gly) + 13 His-tRNA(His) + 30 Ile-tRNA(Ile) + 37 Leu-tRNA(Leu) + 19 Lys-tRNA(Lys) + 14 Met-tRNA(Met) + 11 Phe-tRNA(Phe) + 25 Pro-tRNA(Pro) + 34 Ser-tRNA(Ser) + 19 Thr-tRNA(Thr) + 3 Trp-tRNA(Trp) + 16 Tyr-tRNA(Tyr) + 25 Val-tRNA(Val) → 1586 H+ + 1586 phosphate + 793 ADP + 793 GDP + 16 tRNA(Ala) + 22 tRNA(Arg) + 19 tRNA(Asn) + 27 tRNA(Asp) + 4 tRNA(Cys) + 16 tRNA(Gln) + 26 tRNA(Glu) + 20 tRNA(Gly) + 13 tRNA(His) + 30 tRNA(Ile) + 37 tRNA(Leu) + 19 tRNA(Lys) + 14 tRNA(Met) + 11 tRNA(Phe) + 25 tRNA(Pro) + 34 tRNA(Ser) + 19 tRNA(Thr) + 3 tRNA(Trp) + 16 tRNA(Tyr) + 25 tRNA(Val) + YGR010W_peptide  (cytoplasm)

18433. r_YGR012W_peptide_translation
   1578 H2O + 789 ATP + 789 GTP + 37 Ala-tRNA(Ala) + 17 Arg-tRNA(Arg) + 24 Asn-tRNA(Asn) + 16 Asp-tRNA(Asp) + 8 Cys-tRNA(Cys) + 9 Gln-tRNA(Gln) + 26 Glu-tRNA(Glu) + 33 Gly-tRNA(Gly) + 10 His-tRNA(His) + 33 Ile-tRNA(Ile) + 27 Leu-tRNA(Leu) + 29 Lys-tRNA(Lys) + 5 Met-tRNA(Met) + 11 Phe-tRNA(Phe) + 12 Pro-tRNA(Pro) + 27 Ser-tRNA(Ser) + 21 Thr-tRNA(Thr) + 4 Trp-tRNA(Trp) + 13 Tyr-tRNA(Tyr) + 32 Val-tRNA(Val) → 1578 H+ + 1578 phosphate + 789 ADP + 789 GDP + 37 tRNA(Ala) + 17 tRNA(Arg) + 24 tRNA(Asn) + 16 tRNA(Asp) + 8 tRNA(Cys) + 9 tRNA(Gln) + 26 tRNA(Glu) + 33 tRNA(Gly) + 10 tRNA(His) + 33 tRNA(Ile) + 27 tRNA(Leu) + 29 tRNA(Lys) + 5 tRNA(Met) + 11 tRNA(Phe) + 12 tRNA(Pro) + 27 tRNA(Ser) + 21 tRNA(Thr) + 4 tRNA(Trp) + 13 tRNA(Tyr) + 32 tRNA(Val) + YGR012W_peptide  (cytoplasm)

18434. r_YGR019W_peptide_translation
   1890 H2O + 945 ATP + 945 GTP + 41 Ala-tRNA(Ala) + 17 Arg-tRNA(Arg) + 19 Asn-tRNA(Asn) + 30 Asp-tRNA(Asp) + 8 Cys-tRNA(Cys) + 19 Gln-tRNA(Gln) + 31 Glu-tRNA(Glu) + 31 Gly-tRNA(Gly) + 12 His-tRNA(His) + 29 Ile-tRNA(Ile) + 44 Leu-tRNA(Leu) + 40 Lys-tRNA(Lys) + 5 Met-tRNA(Met) + 23 Phe-tRNA(Phe) + 29 Pro-tRNA(Pro) + 28 Ser-tRNA(Ser) + 18 Thr-tRNA(Thr) + 6 Trp-tRNA(Trp) + 22 Tyr-tRNA(Tyr) + 20 Val-tRNA(Val) → 1890 H+ + 1890 phosphate + 945 ADP + 945 GDP + 41 tRNA(Ala) + 17 tRNA(Arg) + 19 tRNA(Asn) + 30 tRNA(Asp) + 8 tRNA(Cys) + 19 tRNA(Gln) + 31 tRNA(Glu) + 31 tRNA(Gly) + 12 tRNA(His) + 29 tRNA(Ile) + 44 tRNA(Leu) + 40 tRNA(Lys) + 5 tRNA(Met) + 23 tRNA(Phe) + 29 tRNA(Pro) + 28 tRNA(Ser) + 18 tRNA(Thr) + 6 tRNA(Trp) + 22 tRNA(Tyr) + 20 tRNA(Val) + YGR019W_peptide  (cytoplasm)

18435. r_YGR020C_peptide_translation
   478 H2O + 239 ATP + 239 GTP + 9 Ala-tRNA(Ala) + 6 Arg-tRNA(Arg) + 5 Asn-tRNA(Asn) + 9 Asp-tRNA(Asp) + 4 Gln-tRNA(Gln) + 13 Glu-tRNA(Glu) + 5 Gly-tRNA(Gly) + 3 His-tRNA(His) + 12 Ile-tRNA(Ile) + 9 Leu-tRNA(Leu) + 9 Lys-tRNA(Lys) + 2 Met-tRNA(Met) + 7 Phe-tRNA(Phe) + 5 Pro-tRNA(Pro) + 3 Ser-tRNA(Ser) + 11 Thr-tRNA(Thr) + 2 Tyr-tRNA(Tyr) + 5 Val-tRNA(Val) → 478 H+ + 478 phosphate + 239 ADP + 239 GDP + 9 tRNA(Ala) + 6 tRNA(Arg) + 5 tRNA(Asn) + 9 tRNA(Asp) + 4 tRNA(Gln) + 13 tRNA(Glu) + 5 tRNA(Gly) + 3 tRNA(His) + 12 tRNA(Ile) + 9 tRNA(Leu) + 9 tRNA(Lys) + 2 tRNA(Met) + 7 tRNA(Phe) + 5 tRNA(Pro) + 3 tRNA(Ser) + 11 tRNA(Thr) + 2 tRNA(Tyr) + 5 tRNA(Val) + YGR020C_peptide  (cytoplasm)

18436. r_YGR032W_peptide_translation
   7586 H2O + 3793 ATP + 3793 GTP + 128 Ala-tRNA(Ala) + 101 Arg-tRNA(Arg) + 80 Asn-tRNA(Asn) + 98 Asp-tRNA(Asp) + 32 Cys-tRNA(Cys) + 81 Gln-tRNA(Gln) + 95 Glu-tRNA(Glu) + 120 Gly-tRNA(Gly) + 43 His-tRNA(His) + 132 Ile-tRNA(Ile) + 174 Leu-tRNA(Leu) + 83 Lys-tRNA(Lys) + 54 Met-tRNA(Met) + 116 Phe-tRNA(Phe) + 94 Pro-tRNA(Pro) + 122 Ser-tRNA(Ser) + 103 Thr-tRNA(Thr) + 37 Trp-tRNA(Trp) + 102 Tyr-tRNA(Tyr) + 101 Val-tRNA(Val) → 7586 H+ + 7586 phosphate + 3793 ADP + 3793 GDP + 128 tRNA(Ala) + 101 tRNA(Arg) + 80 tRNA(Asn) + 98 tRNA(Asp) + 32 tRNA(Cys) + 81 tRNA(Gln) + 95 tRNA(Glu) + 120 tRNA(Gly) + 43 tRNA(His) + 132 tRNA(Ile) + 174 tRNA(Leu) + 83 tRNA(Lys) + 54 tRNA(Met) + 116 tRNA(Phe) + 94 tRNA(Pro) + 122 tRNA(Ser) + 103 tRNA(Thr) + 37 tRNA(Trp) + 102 tRNA(Tyr) + 101 tRNA(Val) + YGR032W_peptide  (cytoplasm)

18437. r_YGR036C_peptide_translation
   962 H2O + 481 ATP + 481 GTP + 14 Ala-tRNA(Ala) + 10 Arg-tRNA(Arg) + 18 Asn-tRNA(Asn) + 9 Asp-tRNA(Asp) + 5 Cys-tRNA(Cys) + 6 Gln-tRNA(Gln) + 7 Glu-tRNA(Glu) + 11 Gly-tRNA(Gly) + 4 His-tRNA(His) + 21 Ile-tRNA(Ile) + 27 Leu-tRNA(Leu) + 10 Lys-tRNA(Lys) + 7 Met-tRNA(Met) + 23 Phe-tRNA(Phe) + 8 Pro-tRNA(Pro) + 21 Ser-tRNA(Ser) + 9 Thr-tRNA(Thr) + 4 Trp-tRNA(Trp) + 14 Tyr-tRNA(Tyr) + 12 Val-tRNA(Val) → 962 H+ + 962 phosphate + 481 ADP + 481 GDP + 14 tRNA(Ala) + 10 tRNA(Arg) + 18 tRNA(Asn) + 9 tRNA(Asp) + 5 tRNA(Cys) + 6 tRNA(Gln) + 7 tRNA(Glu) + 11 tRNA(Gly) + 4 tRNA(His) + 21 tRNA(Ile) + 27 tRNA(Leu) + 10 tRNA(Lys) + 7 tRNA(Met) + 23 tRNA(Phe) + 8 tRNA(Pro) + 21 tRNA(Ser) + 9 tRNA(Thr) + 4 tRNA(Trp) + 14 tRNA(Tyr) + 12 tRNA(Val) + YGR036C_peptide  (cytoplasm)

18438. r_YGR043C_peptide_translation
   1338 H2O + 669 ATP + 669 GTP + 32 Ala-tRNA(Ala) + 11 Arg-tRNA(Arg) + 11 Asn-tRNA(Asn) + 19 Asp-tRNA(Asp) + 2 Cys-tRNA(Cys) + 8 Gln-tRNA(Gln) + 32 Glu-tRNA(Glu) + 16 Gly-tRNA(Gly) + 8 His-tRNA(His) + 20 Ile-tRNA(Ile) + 30 Leu-tRNA(Leu) + 35 Lys-tRNA(Lys) + 9 Met-tRNA(Met) + 12 Phe-tRNA(Phe) + 10 Pro-tRNA(Pro) + 24 Ser-tRNA(Ser) + 18 Thr-tRNA(Thr) + Trp-tRNA(Trp) + 13 Tyr-tRNA(Tyr) + 23 Val-tRNA(Val) → 1338 H+ + 1338 phosphate + 669 ADP + 669 GDP + 32 tRNA(Ala) + 11 tRNA(Arg) + 11 tRNA(Asn) + 19 tRNA(Asp) + 2 tRNA(Cys) + 8 tRNA(Gln) + 32 tRNA(Glu) + 16 tRNA(Gly) + 8 tRNA(His) + 20 tRNA(Ile) + 30 tRNA(Leu) + 35 tRNA(Lys) + 9 tRNA(Met) + 12 tRNA(Phe) + 10 tRNA(Pro) + 24 tRNA(Ser) + 18 tRNA(Thr) + tRNA(Trp) + 13 tRNA(Tyr) + 23 tRNA(Val) + YGR043C_peptide  (cytoplasm)

18439. r_YGR046W_peptide_translation
   1546 H2O + 773 ATP + 773 GTP + 17 Ala-tRNA(Ala) + 17 Arg-tRNA(Arg) + 27 Asn-tRNA(Asn) + 16 Asp-tRNA(Asp) + 2 Cys-tRNA(Cys) + 16 Gln-tRNA(Gln) + 18 Glu-tRNA(Glu) + 26 Gly-tRNA(Gly) + 9 His-tRNA(His) + 26 Ile-tRNA(Ile) + 35 Leu-tRNA(Leu) + 37 Lys-tRNA(Lys) + 9 Met-tRNA(Met) + 23 Phe-tRNA(Phe) + 13 Pro-tRNA(Pro) + 31 Ser-tRNA(Ser) + 21 Thr-tRNA(Thr) + 3 Trp-tRNA(Trp) + 22 Tyr-tRNA(Tyr) + 18 Val-tRNA(Val) → 1546 H+ + 1546 phosphate + 773 ADP + 773 GDP + 17 tRNA(Ala) + 17 tRNA(Arg) + 27 tRNA(Asn) + 16 tRNA(Asp) + 2 tRNA(Cys) + 16 tRNA(Gln) + 18 tRNA(Glu) + 26 tRNA(Gly) + 9 tRNA(His) + 26 tRNA(Ile) + 35 tRNA(Leu) + 37 tRNA(Lys) + 9 tRNA(Met) + 23 tRNA(Phe) + 13 tRNA(Pro) + 31 tRNA(Ser) + 21 tRNA(Thr) + 3 tRNA(Trp) + 22 tRNA(Tyr) + 18 tRNA(Val) + YGR046W_peptide  (cytoplasm)

18440. r_YGR055W_peptide_translation
   2302 H2O + 1151 ATP + 1151 GTP + 48 Ala-tRNA(Ala) + 13 Arg-tRNA(Arg) + 31 Asn-tRNA(Asn) + 17 Asp-tRNA(Asp) + 6 Cys-tRNA(Cys) + 20 Gln-tRNA(Gln) + 22 Glu-tRNA(Glu) + 54 Gly-tRNA(Gly) + 5 His-tRNA(His) + 55 Ile-tRNA(Ile) + 50 Leu-tRNA(Leu) + 27 Lys-tRNA(Lys) + 11 Met-tRNA(Met) + 42 Phe-tRNA(Phe) + 19 Pro-tRNA(Pro) + 40 Ser-tRNA(Ser) + 27 Thr-tRNA(Thr) + 13 Trp-tRNA(Trp) + 27 Tyr-tRNA(Tyr) + 48 Val-tRNA(Val) → 2302 H+ + 2302 phosphate + 1151 ADP + 1151 GDP + 48 tRNA(Ala) + 13 tRNA(Arg) + 31 tRNA(Asn) + 17 tRNA(Asp) + 6 tRNA(Cys) + 20 tRNA(Gln) + 22 tRNA(Glu) + 54 tRNA(Gly) + 5 tRNA(His) + 55 tRNA(Ile) + 50 tRNA(Leu) + 27 tRNA(Lys) + 11 tRNA(Met) + 42 tRNA(Phe) + 19 tRNA(Pro) + 40 tRNA(Ser) + 27 tRNA(Thr) + 13 tRNA(Trp) + 27 tRNA(Tyr) + 48 tRNA(Val) + YGR055W_peptide  (cytoplasm)

18441. r_YGR060W_peptide_translation
   1242 H2O + 621 ATP + 621 GTP + 24 Ala-tRNA(Ala) + 10 Arg-tRNA(Arg) + 11 Asn-tRNA(Asn) + 8 Asp-tRNA(Asp) + 5 Cys-tRNA(Cys) + 11 Gln-tRNA(Gln) + 16 Glu-tRNA(Glu) + 14 Gly-tRNA(Gly) + 18 His-tRNA(His) + 13 Ile-tRNA(Ile) + 33 Leu-tRNA(Leu) + 16 Lys-tRNA(Lys) + 12 Met-tRNA(Met) + 24 Phe-tRNA(Phe) + 15 Pro-tRNA(Pro) + 18 Ser-tRNA(Ser) + 16 Thr-tRNA(Thr) + 12 Trp-tRNA(Trp) + 20 Tyr-tRNA(Tyr) + 14 Val-tRNA(Val) → 1242 H+ + 1242 phosphate + 621 ADP + 621 GDP + 24 tRNA(Ala) + 10 tRNA(Arg) + 11 tRNA(Asn) + 8 tRNA(Asp) + 5 tRNA(Cys) + 11 tRNA(Gln) + 16 tRNA(Glu) + 14 tRNA(Gly) + 18 tRNA(His) + 13 tRNA(Ile) + 33 tRNA(Leu) + 16 tRNA(Lys) + 12 tRNA(Met) + 24 tRNA(Phe) + 15 tRNA(Pro) + 18 tRNA(Ser) + 16 tRNA(Thr) + 12 tRNA(Trp) + 20 tRNA(Tyr) + 14 tRNA(Val) + YGR060W_peptide  (cytoplasm)

18442. r_YGR061C_peptide_translation
   5438 H2O + 2719 ATP + 2719 GTP + 103 Ala-tRNA(Ala) + 52 Arg-tRNA(Arg) + 77 Asn-tRNA(Asn) + 71 Asp-tRNA(Asp) + 22 Cys-tRNA(Cys) + 55 Gln-tRNA(Gln) + 94 Glu-tRNA(Glu) + 105 Gly-tRNA(Gly) + 24 His-tRNA(His) + 85 Ile-tRNA(Ile) + 134 Leu-tRNA(Leu) + 71 Lys-tRNA(Lys) + 32 Met-tRNA(Met) + 55 Phe-tRNA(Phe) + 71 Pro-tRNA(Pro) + 110 Ser-tRNA(Ser) + 71 Thr-tRNA(Thr) + 17 Trp-tRNA(Trp) + 31 Tyr-tRNA(Tyr) + 79 Val-tRNA(Val) → 5438 H+ + 5438 phosphate + 2719 ADP + 2719 GDP + 103 tRNA(Ala) + 52 tRNA(Arg) + 77 tRNA(Asn) + 71 tRNA(Asp) + 22 tRNA(Cys) + 55 tRNA(Gln) + 94 tRNA(Glu) + 105 tRNA(Gly) + 24 tRNA(His) + 85 tRNA(Ile) + 134 tRNA(Leu) + 71 tRNA(Lys) + 32 tRNA(Met) + 55 tRNA(Phe) + 71 tRNA(Pro) + 110 tRNA(Ser) + 71 tRNA(Thr) + 17 tRNA(Trp) + 31 tRNA(Tyr) + 79 tRNA(Val) + YGR061C_peptide  (cytoplasm)

18443. r_YGR062C_peptide_translation
   1270 H2O + 635 ATP + 635 GTP + 18 Ala-tRNA(Ala) + 21 Arg-tRNA(Arg) + 15 Asn-tRNA(Asn) + 2 Asp-tRNA(Asp) + 2 Cys-tRNA(Cys) + 18 Gln-tRNA(Gln) + 8 Glu-tRNA(Glu) + 11 Gly-tRNA(Gly) + 2 His-tRNA(His) + 20 Ile-tRNA(Ile) + 47 Leu-tRNA(Leu) + 15 Lys-tRNA(Lys) + 11 Met-tRNA(Met) + 15 Phe-tRNA(Phe) + 17 Pro-tRNA(Pro) + 37 Ser-tRNA(Ser) + 22 Thr-tRNA(Thr) + 7 Trp-tRNA(Trp) + 6 Tyr-tRNA(Tyr) + 23 Val-tRNA(Val) → 1270 H+ + 1270 phosphate + 635 ADP + 635 GDP + 18 tRNA(Ala) + 21 tRNA(Arg) + 15 tRNA(Asn) + 2 tRNA(Asp) + 2 tRNA(Cys) + 18 tRNA(Gln) + 8 tRNA(Glu) + 11 tRNA(Gly) + 2 tRNA(His) + 20 tRNA(Ile) + 47 tRNA(Leu) + 15 tRNA(Lys) + 11 tRNA(Met) + 15 tRNA(Phe) + 17 tRNA(Pro) + 37 tRNA(Ser) + 22 tRNA(Thr) + 7 tRNA(Trp) + 6 tRNA(Tyr) + 23 tRNA(Val) + YGR062C_peptide  (cytoplasm)

18444. r_YGR065C_peptide_translation
   2378 H2O + 1189 ATP + 1189 GTP + 44 Ala-tRNA(Ala) + 27 Arg-tRNA(Arg) + 28 Asn-tRNA(Asn) + 26 Asp-tRNA(Asp) + 13 Cys-tRNA(Cys) + 11 Gln-tRNA(Gln) + 25 Glu-tRNA(Glu) + 25 Gly-tRNA(Gly) + 10 His-tRNA(His) + 39 Ile-tRNA(Ile) + 54 Leu-tRNA(Leu) + 39 Lys-tRNA(Lys) + 12 Met-tRNA(Met) + 42 Phe-tRNA(Phe) + 25 Pro-tRNA(Pro) + 47 Ser-tRNA(Ser) + 32 Thr-tRNA(Thr) + 23 Trp-tRNA(Trp) + 38 Tyr-tRNA(Tyr) + 34 Val-tRNA(Val) → 2378 H+ + 2378 phosphate + 1189 ADP + 1189 GDP + 44 tRNA(Ala) + 27 tRNA(Arg) + 28 tRNA(Asn) + 26 tRNA(Asp) + 13 tRNA(Cys) + 11 tRNA(Gln) + 25 tRNA(Glu) + 25 tRNA(Gly) + 10 tRNA(His) + 39 tRNA(Ile) + 54 tRNA(Leu) + 39 tRNA(Lys) + 12 tRNA(Met) + 42 tRNA(Phe) + 25 tRNA(Pro) + 47 tRNA(Ser) + 32 tRNA(Thr) + 23 tRNA(Trp) + 38 tRNA(Tyr) + 34 tRNA(Val) + YGR065C_peptide  (cytoplasm)

18445. r_YGR087C_peptide_translation
   2258 H2O + 1129 ATP + 1129 GTP + 45 Ala-tRNA(Ala) + 12 Arg-tRNA(Arg) + 28 Asn-tRNA(Asn) + 28 Asp-tRNA(Asp) + Cys-tRNA(Cys) + 23 Gln-tRNA(Gln) + 32 Glu-tRNA(Glu) + 42 Gly-tRNA(Gly) + 12 His-tRNA(His) + 38 Ile-tRNA(Ile) + 64 Leu-tRNA(Leu) + 39 Lys-tRNA(Lys) + 6 Met-tRNA(Met) + 24 Phe-tRNA(Phe) + 26 Pro-tRNA(Pro) + 38 Ser-tRNA(Ser) + 40 Thr-tRNA(Thr) + 7 Trp-tRNA(Trp) + 17 Tyr-tRNA(Tyr) + 42 Val-tRNA(Val) → 2258 H+ + 2258 phosphate + 1129 ADP + 1129 GDP + 45 tRNA(Ala) + 12 tRNA(Arg) + 28 tRNA(Asn) + 28 tRNA(Asp) + tRNA(Cys) + 23 tRNA(Gln) + 32 tRNA(Glu) + 42 tRNA(Gly) + 12 tRNA(His) + 38 tRNA(Ile) + 64 tRNA(Leu) + 39 tRNA(Lys) + 6 tRNA(Met) + 24 tRNA(Phe) + 26 tRNA(Pro) + 38 tRNA(Ser) + 40 tRNA(Thr) + 7 tRNA(Trp) + 17 tRNA(Tyr) + 42 tRNA(Val) + YGR087C_peptide  (cytoplasm)

18446. r_YGR088W_peptide_translation
   2254 H2O + 1127 ATP + 1127 GTP + 26 Ala-tRNA(Ala) + 23 Arg-tRNA(Arg) + 34 Asn-tRNA(Asn) + 34 Asp-tRNA(Asp) + 9 Cys-tRNA(Cys) + 33 Gln-tRNA(Gln) + 35 Glu-tRNA(Glu) + 34 Gly-tRNA(Gly) + 16 His-tRNA(His) + 23 Ile-tRNA(Ile) + 37 Leu-tRNA(Leu) + 38 Lys-tRNA(Lys) + 7 Met-tRNA(Met) + 34 Phe-tRNA(Phe) + 36 Pro-tRNA(Pro) + 35 Ser-tRNA(Ser) + 32 Thr-tRNA(Thr) + 7 Trp-tRNA(Trp) + 32 Tyr-tRNA(Tyr) + 38 Val-tRNA(Val) → 2254 H+ + 2254 phosphate + 1127 ADP + 1127 GDP + 26 tRNA(Ala) + 23 tRNA(Arg) + 34 tRNA(Asn) + 34 tRNA(Asp) + 9 tRNA(Cys) + 33 tRNA(Gln) + 35 tRNA(Glu) + 34 tRNA(Gly) + 16 tRNA(His) + 23 tRNA(Ile) + 37 tRNA(Leu) + 38 tRNA(Lys) + 7 tRNA(Met) + 34 tRNA(Phe) + 36 tRNA(Pro) + 35 tRNA(Ser) + 32 tRNA(Thr) + 7 tRNA(Trp) + 32 tRNA(Tyr) + 38 tRNA(Val) + YGR088W_peptide  (cytoplasm)